Bacterial invasion of epithelial cells - Erwinia pyrifoliae Ep1/96
KEGG pathway epy05100
Organism: Erwinia pyrifoliae Ep1/96 (Prokaryotes > Bacteria > Enterobacteria > Erwinia)
Derived from the reference map by orthology, which does not show that the pathway is active here.
Class: Human Diseases > Infectious disease: bacterial

Genes
  sipB (EpC_19830): invasin B [K13285]
  sipD (EpC_19810): invasin D [K13287]
  EpC_25240: internalin A [K13730]
  EpC_32980: Putative invasin [K13735]
  EpC_33020: Putative invasin [K13735]
  EpC_33050: Putative invasin [K13735]
